One subsystem of EMBL GEMs Clostridium papyrosolvens DSM 2782, a genome-scale metabolic model of Clostridium papyrosolvens DSM 2782: 9 reactions and 6 genes.
The model file names no subsystems; reactions are grouped by the subsystem or pathway that their identifiers have in BiGG, VMH, KEGG or MetaCyc, so a group may be only a fragment of its pathway.

- 3 H+ + (S)-Methylmalonyl-CoA + 2 Nicotinamide adenine dinucleotide phosphate - reduced + Arachidic acid -> CO2 + Coenzyme A + H2O + 2 Nicotinamide adenine dinucleotide phosphate + Methyl behenic acid in the cytosol. FASm220, encoded by WP_004618611.1.
- 3 H+ + (S)-Methylmalonyl-CoA + 2 Nicotinamide adenine dinucleotide phosphate - reduced + Methyl behenic acid -> CO2 + Coenzyme A + H2O + 2 Nicotinamide adenine dinucleotide phosphate + Dimethyl lignoceric acid in the cytosol. FASm240, encoded by WP_004618611.1.
- 3 H+ + (S)-Methylmalonyl-CoA + 2 Nicotinamide adenine dinucleotide phosphate - reduced + Dimethyl lignoceric acid -> CO2 + Coenzyme A + H2O + 2 Nicotinamide adenine dinucleotide phosphate + Tri-methyl hexacosanoate in the cytosol. FASm260, encoded by WP_004618611.1.
- 3 H+ + (S)-Methylmalonyl-CoA + 2 Nicotinamide adenine dinucleotide phosphate - reduced + Tri-methyl hexacosanoate -> CO2 + Coenzyme A + H2O + 2 Nicotinamide adenine dinucleotide phosphate + Tetra-methyl octacosanoate in the cytosol. FASm280, encoded by WP_004618611.1.
- 2 H+ + 2 Tetra-methyl octacosanoate + Phthiocerol A -> 2 H2O + Phthiocerol dimycocerosate A (Mtb) in the cytosol. PDIMAS, no gene assigned.
- 14 H+ + 2 Malonyl-CoA + 2 (S)-Methylmalonyl-CoA + 10 Nicotinamide adenine dinucleotide phosphate - reduced + Eicosanoyl-ACP (n-C20:0) -> 2 CO2 + 4 Coenzyme A + 5 H2O + 10 Nicotinamide adenine dinucleotide phosphate + Phthiocerol precursor bound ACP in the cytosol. PREPTHS, encoded by WP_004615891.1 and WP_004616556.1 and WP_004618608.1 and WP_004618609.1.
- H2O + Phthiocerol precursor bound ACP -> Acyl carrier protein + H+ + Phthiocerol precursor in the cytosol. PREPHACPH, encoded by WP_004620383.1.
- H+ + Phthiocerol precursor -> CO2 + Phthiodolone in the cytosol. PHTHDLS, no gene assigned.
- S-Adenosyl-L-methionine + Nicotinamide adenine dinucleotide phosphate - reduced + Phthiodolone -> S-Adenosyl-L-homocysteine + Nicotinamide adenine dinucleotide phosphate + Phthiocerol A in the cytosol. PHTHS, no gene assigned.

Genes: WP_004618611.1, WP_004620383.1, WP_004615891.1, WP_004616556.1, WP_004618608.1, WP_004618609.1

Subsystem: Membrane Metabolism